Oxidative phosphorylation in Saccharomyces cerevisiae S288C
Subsystem of The Consensus Genome-Scale Metabolic Model of Yeast (hongzhonglu/digital_cell_course), a genome-scale metabolic model of Saccharomyces cerevisiae S288C. It holds 9 reactions and 53 genes.

reaction | equation | compartment | EC | gene rule | PMID
ATP synthase | ADP [mitochondrion] + 3 H+ [cytoplasm] + phosphate [mitochondrion] → ATP [mitochondrion] + 2 H+ [mitochondrion] + H2O [mitochondrion] | several | 3.6.3.14 | ATP8 [Q0080] and ATP6 [Q0085] and OLI1 [Q0130] and ATP1 [YBL099W] and ATP3 [YBR039W] and ATP16 [YDL004W] and ATP5 [YDR298C] and ATP17 [YDR377W] and ATP2 [YJR121W] and ATP7 [YKL016C] and ATP14 [YLR295C] and ATP18 [YML081C-A] and ATP4 [YPL078C] and ATP15 [YPL271W] and TIM11 [YDR322C-A] and ATP20 [YPR020W] and ATP19 [YOL077W-A] | 6223276, 10576729
inorganic diphosphatase | diphosphate + H2O → H+ + 2 phosphate | cytoplasm | 3.6.1.1 | IPP1 [YBR011C] | 8224193
inorganic diphosphatase | diphosphate + H2O → H+ + 2 phosphate | mitochondrion | 3.6.1.1 | PPA2 [YMR267W] | 1648084
NADH dehydrogenase, cytosolic/mitochondrial | H+ [cytoplasm] + NADH [cytoplasm] + ubiquinone-6 [mitochondrion] → NAD [cytoplasm] + ubiquinol-6 [mitochondrion] | several | 1.6.5.9 | NDE2 [YDL085W] or NDE1 [YMR145C] | 9733747
NADH:ubiquinone oxidoreductase | H+ + NADH + ubiquinone-6 → NAD + ubiquinol-6 | mitochondrion | 1.6.5.9 | NDI1 [YML120C] | -
polyphosphate polymerase, c | 2 ATP [cytoplasm] + H2O [cytoplasm] → 2 ADP [cytoplasm] + H+ [cytoplasm] + polyphosphate [vacuole] | several | 2.7.4.1 | VTC4 [YJL012C] | -
ferrocytochrome-c:oxygen oxidoreductase | ferrocytochrome c [mitochondrion] + 1.266 H+ [mitochondrion] + 0.25 oxygen [mitochondrion] → ferricytochrome c [mitochondrion] + 0.633 H+ [cytoplasm] + 0.5 H2O [mitochondrion] | several | 1.9.3.1 | (COX1 [Q0045] and COX2 [Q0250] and COX3 [Q0275] and COX9 [YDL067C] and CYC7 [YEL039C] and COX4 [YGL187C] and COX13 [YGL191W] and COX6 [YHR051W] and COX5B [YIL111W] and COX12 [YLR038C] and COX8 [YLR395C] and COX7 [YMR256C]) or (COX1 [Q0045] and COX2 [Q0250] and COX3 [Q0275] and COX9 [YDL067C] and CYC7 [YEL039C] and COX4 [YGL187C] and COX13 [YGL191W] and COX6 [YHR051W] and COX12 [YLR038C] and COX8 [YLR395C] and COX7 [YMR256C] and COX5A [YNL052W]) or (COX1 [Q0045] and COX2 [Q0250] and COX3 [Q0275] and COX9 [YDL067C] and COX4 [YGL187C] and COX13 [YGL191W] and COX6 [YHR051W] and COX5B [YIL111W] and CYC1 [YJR048W] and COX12 [YLR038C] and COX8 [YLR395C] and COX7 [YMR256C]) or (COX1 [Q0045] and COX2 [Q0250] and COX3 [Q0275] and COX9 [YDL067C] and COX4 [YGL187C] and COX13 [YGL191W] and COX6 [YHR051W] and CYC1 [YJR048W] and COX12 [YLR038C] and COX8 [YLR395C] and COX7 [YMR256C] and COX5A [YNL052W]) or (COX1 [Q0045] and COX2 [Q0250] and COX3 [Q0275] and COX9 [YDL067C] and COX23 [YHR116W] and COX20 [YDR231C] and COX18 [YGR062C] and COX16 [YJL003W] and COX11 [YPL132W] and COX19 [YLL018C-A]) | 21964735
ubiquinol:ferricytochrome c reductase | 2 ferricytochrome c [mitochondrion] + 1.266 H+ [mitochondrion] + ubiquinol-6 [mitochondrion] → 2 ferrocytochrome c [mitochondrion] + 2.532 H+ [cytoplasm] + ubiquinone-6 [mitochondrion] | several | 1.10.2.2 | (COB [Q0105] and COR1 [YBL045C] and QCR7 [YDR529C] and RIP1 [YEL024W] and CYC7 [YEL039C] and QCR6 [YFR033C] and QCR9 [YGR183C] and QCR10 [YHR001W-A] and QCR8 [YJL166W] and CYT1 [YOR065W] and QCR2 [YPR191W]) or (COB [Q0105] and COR1 [YBL045C] and QCR7 [YDR529C] and RIP1 [YEL024W] and QCR6 [YFR033C] and QCR9 [YGR183C] and QCR10 [YHR001W-A] and QCR8 [YJL166W] and CYC1 [YJR048W] and CYT1 [YOR065W] and QCR2 [YPR191W]) | -
thiosulfate:ferricytochrome-c oxidoreductase | 2 ferricytochrome c [mitochondrion] + 2 thiosulfate [cytoplasm] ⇌ 2 ferrocytochrome c [mitochondrion] + tetrathionate [cytoplasm] | several | 1.8.2.2 | - | -